One subsystem of Path2Models BMID000000141493, a genome-scale metabolic model of Thermotoga lettingae (strain ATCC BAA-301 / DSM 14385 / TMO): 30 reactions and 50 genes.
The model assigns no subsystems; reactions are grouped by the KEGG pathway of their KEGG reaction, so a group may be only a fragment of its pathway. Arrows are two-way because the pipeline did not curate directions.

1. D-mannose 6-phosphate 1,6-phosphomutase, EC 5.4.2.8
   alpha-D-mannose 1-phosphate(2-) <=> D-mannopyranose 6-phosphate(2-)  (intracellular)
   Genes: Tlet_0937 or MetaCyc_GI64_963_MONOMER
   KEGG R01818

2. D-mannose-6-phosphate aldose-ketose-isomerase, EC 5.3.1.8
   beta-D-fructofuranose 6-phosphate(2-) <=> D-mannopyranose 6-phosphate(2-)  (intracellular)
   Genes: Tlet_0682 or MetaCyc_GI64_693_MONOMER
   KEGG R00772, R01819

3. UDP-glucose 4-epimerase, EC 5.1.3.2
   UDP-D-glucose(2-) <=> UDP-alpha-D-galactose  (intracellular)
   Genes: Tlet_1082
   KEGG R00291

4. UDP-glucose:alpha-D-galactose-1-phosphate uridylyltransferase, EC 2.7.7.12
   alpha-D-galactose 1-phosphate(2-) + UDP-D-glucose(2-) <=> alpha-D-glucose 1-phosphate(2-) + UDP-alpha-D-galactose  (intracellular)
   Genes: Tlet_1103 or Tlet_1398 or MetaCyc_GI64_1130_MONOMER or MetaCyc_GI64_1429_MONOMER
   KEGG R00955

5. ATP:alpha-D-glucose-1-phosphate adenylyltransferase, EC 2.7.7.27
   H(+) + ATP + alpha-D-glucose 1-phosphate(2-) <=> diphosphate(3-) + ADP-D-glucose  (intracellular)
   Genes: Tlet_0281 or Tlet_0282 or MetaCyc_GI64_285_MONOMER or MetaCyc_GI64_286_MONOMER
   KEGG R00948

6. UTP:N-acetyl-alpha-D-glucosamine-1-phosphate uridylyltransferase, EC 2.7.7.23
   H(+) + diphosphate(3-) + UDP-N-acetyl-alpha-D-glucosamine(2-) <=> H(+) + UTP (3-) + N-acetyl-alpha-D-glucosamine 1-phosphate(2-)  (intracellular)
   Genes: Tlet_0451 or MetaCyc_GI64_456_MONOMER
   KEGG R00416

7. Acetyl-CoA:D-glucosamine-1-phosphate N-acetyltransferase, EC 2.3.1.157
   H(+) + CoA + N-acetyl-alpha-D-glucosamine 1-phosphate(2-) <=> acetyl-CoA(4-) + alpha-D-glucosamine 1-phosphate(1-)  (intracellular)
   Genes: Tlet_0451 or MetaCyc_GI64_456_MONOMER
   KEGG R05332

8. acetyl-CoA:D-glucosamine-6-phosphate N-acetyltransferase, EC 2.3.1.4
   H(+) + CoA + N-acetyl-D-glucosamine 6-phosphate <=> acetyl-CoA(4-) + 2-ammonio-2-deoxy-D-glucopyranose 6-phosphate(1-)  (intracellular)
   Genes: Tlet_1990
   KEGG R02058

9. L-glutamine:D-fructose-6-phosphate isomerase (deaminating), EC 2.6.1.16
   L-glutamine zwitterion + beta-D-fructofuranose 6-phosphate(2-) <=> 2-ammonio-2-deoxy-D-glucopyranose 6-phosphate(1-) + L-glutamate  (intracellular)
   Genes: Tlet_0769 or Tlet_1552 or Tlet_1893 or Tlet_2029 or MetaCyc_GI64_1940_MONOMER
   KEGG R00768

10. N-Acetyl-D-glucosamine-6-phosphate amidohydrolase, EC 3.5.1.25
   H2O + N-acetyl-D-glucosamine 6-phosphate <=> acetate + 2-ammonio-2-deoxy-D-glucopyranose 6-phosphate(1-)  (intracellular)
   Genes: Tlet_1990 or MetaCyc_GI64_2043_MONOMER
   KEGG R02059

11. D-Glucosamine 1-phosphate 1,6-phosphomutase, EC 5.4.2.10, 5.4.2.2
   alpha-D-glucosamine 1-phosphate(1-) <=> 2-ammonio-2-deoxy-D-glucopyranose 6-phosphate(1-)  (intracellular)
   Genes: Tlet_0542 or MetaCyc_GI64_552_MONOMER
   KEGG R02060

12. D-glucosamine-6-phosphate aminohydrolase (ketol isomerizing), EC 3.5.99.6
   H2O + 2-ammonio-2-deoxy-D-glucopyranose 6-phosphate(1-) <=> NH4(+) + beta-D-fructofuranose 6-phosphate(2-)  (intracellular)
   Genes: Tlet_2029 or Tlet_0769 or Tlet_1552 or Tlet_1893
   KEGG R00765

13. alpha-D-Glucose 6-phosphate ketol-isomerase, EC 5.3.1.9
   beta-D-fructofuranose 6-phosphate(2-) <=> alpha-D-glucose 6-phosphate(2-)  (intracellular)
   Genes: Tlet_0193 or Tlet_1660 or MetaCyc_GI64_196_MONOMER or MetaCyc_GI64_1700_MONOMER
   KEGG R02740

14. ATP:alpha-D-glucose 6-phosphotransferase, EC 2.7.1.1, 2.7.1.2
   H(+) + alpha-D-glucose 6-phosphate(2-) + ADP <=> ATP + alpha-D-glucose  (intracellular)
   Genes: Tlet_0104 or Tlet_0220 or Tlet_0610
   KEGG R01786

15. Polyphosphate:D-glucose 6-phosphotransferase, EC 2.7.1.63
   an oligophosphate + alpha-D-glucose <=> an oligophosphate + alpha-D-glucose 6-phosphate(2-)  (intracellular)
   Genes: Tlet_0104 or Tlet_0220 or Tlet_0610
   KEGG R02189

16. alpha-D-Glucose 1-phosphate 1,6-phosphomutase, EC 5.4.2.10, 5.4.2.2, 5.4.2.5, 5.4.2.6, 5.4.2.8
   alpha-D-glucose 6-phosphate(2-) <=> alpha-D-glucose 1-phosphate(2-)  (intracellular)
   Genes: MetaCyc_GI64_552_MONOMER or MetaCyc_GI64_963_MONOMER or MetaCyc_GI64_199_MONOMER
   KEGG R00959

17. UTP:alpha-D-galactose-1-phosphate uridylyltransferase, EC 2.7.7.10
   H(+) + diphosphate(3-) + UDP-alpha-D-galactose <=> H(+) + UTP (3-) + alpha-D-galactose 1-phosphate(2-)  (intracellular)
   Genes: Tlet_1103 or Tlet_1398
   KEGG R00502

18. ATP:D-galactose 1-phosphotransferase, EC 2.7.1.6
   H(+) + alpha-D-galactose 1-phosphate(2-) + ADP <=> ATP + D-galactopyranose  (intracellular)
   Genes: Tlet_1104
   KEGG R01092

19. GTP:alpha-D-mannose-1-phosphate guanylyltransferase, EC 2.7.7.13
   H(+) + GTP + alpha-D-mannose 1-phosphate(2-) <=> diphosphate(3-) + GDP-alpha-D-mannose  (intracellular)
   KEGG R00885

20. UDP-N-acetyl-D-glucosamine 2-epimerase, EC 3.2.1.-, 3.2.1.183, 5.1.3.14
   H2O + UDP-N-acetyl-alpha-D-glucosamine(2-) <=> H(+) + UDP + N-acetyl-alpha-D-mannosamine  (intracellular)
   Genes: Tlet_0885 or Tlet_1207
   KEGG R00414

21. ATP:N-acyl-D-mannosamine 6-phosphotransferase, EC 2.7.1.59, 2.7.1.60
   H(+) + N-acetyl-D-mannosamine-6-phosphate + ADP <=> ATP + N-acetyl-alpha-D-mannosamine  (intracellular)
   Genes: MetaCyc_GI64_621_MONOMER
   KEGG R02705

22. UDP-N-acetyl-D-glucosamine 2-epimerase, EC 5.1.3.14
   UDP-N-acetyl-alpha-D-glucosamine(2-) <=> UDP-N-acetyl-alpha-D-mannosamine  (intracellular)
   Genes: Tlet_0885 or Tlet_1207 or MetaCyc_GI64_906_MONOMER or MetaCyc_GI64_1234_MONOMER
   KEGG R00420

23. Phosphoenolpyruvate:UDP-N-acetyl-D-glucosamine 1-carboxyvinyl-transferase, EC 2.5.1.7
   UDP-N-acetyl-alpha-D-glucosamine(2-) + phosphoenolpyruvate <=> UDP-N-acetyl-3-O-(1-carboxylatovinyl)-alpha-D-glucosamine + phosphate  (intracellular)
   Genes: Tlet_1620 or MetaCyc_GI64_1660_MONOMER
   KEGG R00660

24. UDP-N-acetylmuramate:NADP+ oxidoreductase, EC 1.1.1.158
   H(+) + NADH(2-) + UDP-N-acetyl-3-O-(1-carboxylatovinyl)-alpha-D-glucosamine <=> UDP-N-acetyl-alpha-D-muramate + NAD(+)  (intracellular)
   Genes: Tlet_0539
   KEGG R03191

25. UDP-glucose:NAD+ 6-oxidoreductase, EC 1.1.1.22
   H2O + UDP-D-glucose(2-) + 2 NAD(+) <=> 3 H(+) + 2 NADH(2-) + UDP-alpha-D-glucuronate(3-)  (intracellular)
   Genes: MetaCyc_GI64_2071_MONOMER
   KEGG R00286

26. UDP-N-acetylmuramate:NADP+ oxidoreductase, EC 1.1.1.158
   H(+) + UDP-N-acetyl-3-O-(1-carboxylatovinyl)-alpha-D-glucosamine + NADPH <=> NADP(+) + UDP-N-acetyl-alpha-D-muramate  (intracellular)
   Genes: Tlet_0539 or MetaCyc_GI64_549_MONOMER
   KEGG R03192

27. N-Acetyl-D-glucosamine 6-phosphate 2-epimerase, EC 5.1.3.9
   N-acetyl-D-glucosamine 6-phosphate <=> N-acetyl-D-mannosamine-6-phosphate  (intracellular)
   Genes: Tlet_0111 or MetaCyc_GI64_114_MONOMER
   KEGG R02087

28. N-acetylmuramate 6-phosphate hydro-lyase (N-acetyl-D-glucosamine 6-phosphate forming), EC 4.2.1.126
   (R)-lactate + N-acetyl-D-glucosamine 6-phosphate <=> N-acetyl-beta-muramate 6-phosphate + H2O  (intracellular)
   Genes: Tlet_1690 or MetaCyc_GI64_1731_MONOMER
   KEGG R08555

29. chitobiose N-acetylglucosaminohydrolase, EC 3.2.1.52
   N,N'-diacetylchitobiose + H2O <=> 2 N-acetyl-D-glucosamine  (intracellular)
   Genes: Tlet_0035 or Tlet_1691
   KEGG R00022, R06141

30. alpha-L-arabinan arabinofuranohydrolase, EC 3.2.1.55
   H2O + Arabinan <=> L-arabinopyranose + Arabinan  (intracellular)
   Genes: Tlet_1148
   KEGG R01762

Genes: Tlet_0193, Tlet_1660, MetaCyc_GI64_196_MONOMER, MetaCyc_GI64_1700_MONOMER, Tlet_0104, Tlet_0220, Tlet_0610, Tlet_0682, MetaCyc_GI64_693_MONOMER, Tlet_0937, MetaCyc_GI64_963_MONOMER, Tlet_1082, Tlet_1103, Tlet_1398, MetaCyc_GI64_1130_MONOMER, MetaCyc_GI64_1429_MONOMER, Tlet_1104, Tlet_0769, Tlet_1552, Tlet_1893, Tlet_2029, MetaCyc_GI64_1940_MONOMER, Tlet_0281, Tlet_0282, MetaCyc_GI64_285_MONOMER, MetaCyc_GI64_286_MONOMER, Tlet_0451, MetaCyc_GI64_456_MONOMER, Tlet_0885, Tlet_1207, Tlet_1990, MetaCyc_GI64_2043_MONOMER, Tlet_0542, MetaCyc_GI64_552_MONOMER, MetaCyc_GI64_906_MONOMER, MetaCyc_GI64_1234_MONOMER, Tlet_1620, MetaCyc_GI64_1660_MONOMER, Tlet_0539, MetaCyc_GI64_549_MONOMER, Tlet_0111, MetaCyc_GI64_114_MONOMER, Tlet_1690, MetaCyc_GI64_1731_MONOMER, Tlet_0035, Tlet_1691, Tlet_1148, MetaCyc_GI64_2071_MONOMER, MetaCyc_GI64_199_MONOMER, MetaCyc_GI64_621_MONOMER

Subsystem: Amino sugar and nucleotide sugar metabolism